37923.24 (emmamglass/ProbioticsAndWomensHealth): Nitrogen metabolism
Organism: Rothia kristinae
5 reactions and 8 genes.
The model file names no subsystems; reactions are grouped by the subsystem or pathway that their identifiers have in BiGG, VMH, KEGG or MetaCyc, so a group may be only a fragment of its pathway.
Gene identifiers with a prefix, such as fpla:A4U99_06700, appear to be sequence matches in KEGG and can belong to other species.

reaction | equation | compartment | EC | gene rule | PMID
rxn06874_c: reduced ferredoxin:dinitrogen oxidoreductase (ATP-hydrolysing) | N2 + 16 H2O + 16 ATP + 8 Reducedferredoxin <=> H2 + 16 ADP + 16 Phosphate + 2 NH3 + 6 H+ + 8 Oxidizedferredoxin | cytosol | 1.18.6.1 | fpla:A4U99_06700 or mmq:MmarC5_1528 | -
rxn01016_c: ATP:carbamate phosphotransferase | Carbamate + ATP <=> ADP + Carbamoylphosphate | cytosol | 2.7.2.2 | krs:EQG70_09425 or fsy:FsymDg_3316 or krs:EQG70_09420 or haxi:HAALTHF_04080n | -
rxn14250_c: ethylnitronate:oxygen 2-oxidoreductase (nitrite-forming) | Ethylnitronate + O2 + H+ + FMNH2 <=> Nitrite + H2O + FMN + Acetaldehyde | cytosol | 1.13.12.16 | krh:KRH_22140 | -
rxn35316_c: Nitrite Reductase (No-Forming) | H+ + Nitrite + Cytochrome c2+ <=> NO + H2O + Cytochrome c3+ | cytosol | 1.7.2.1 | krs:EQG70_02040 | -
rxn05890_c: Nitric-Oxide:Oxidized Azurin Oxidoreductase | Oxidized azurin + H2O + NO <=> Reduced azurin + H+ + Nitrite | cytosol | 1.7.2.1 | krs:EQG70_02040 | -